Cell Envelope Biosynthesis in Bacillus andreraoultii
Subsystem of EMBL GEMs Bacillus andreraoultii, a genome-scale metabolic model of Bacillus andreraoultii. It holds 85 reactions and 30 genes.
The model file names no subsystems; reactions are grouped by the subsystem or pathway that their identifiers have in BiGG, VMH, KEGG or MetaCyc, so a group may be only a fragment of its pathway.

reaction | equation | compartment | EC | gene rule | PMID
3-oxoacyl-[acyl-carrier-protein] reductase (n-C4:0) | Acetoacetyl-ACP + H+ + NADPH <-> (3R)-3-Hydroxyacyl-[acyl-carrier protein] + NADP+ | cytosol | 1.1.1.100 | WP_033828136.1 or WP_033828983.1 | -
3-hydroxyacyl-[acyl-carrier-protein] dehydratase (n-C4:0) | (3R)-3-Hydroxyacyl-[acyl-carrier protein] -> But-2-enoyl-[acyl-carrier protein] + H2O | cytosol | 4.2.1.58 | - | -
Enoyl-[acyl-carrier-protein] reductase (NADH) (n-C4:0) | But-2-enoyl-[acyl-carrier protein] + H+ + NADH -> Butyryl-ACP (n-C4:0ACP) + NAD+ | cytosol | 2.3.1.- | WP_033829353.1 | -
3-oxoacyl-[acyl-carrier-protein] synthase (n-C6:0) | Butyryl-ACP (n-C4:0ACP) + H+ + Malonyl-[acyl-carrier protein] -> 3-Oxohexanoyl-[acyl-carrier protein] + Acyl carrier protein + CO2 | cytosol | 2.3.1.86 | - | -
3-oxoacyl-[acyl-carrier-protein] reductase (n-C6:0) | 3-Oxohexanoyl-[acyl-carrier protein] + H+ + NADPH <-> (R)-3-Hydroxyhexanoyl-[acyl-carrier protein] + NADP+ | cytosol | 2.3.1.86 | WP_033828136.1 or WP_033828983.1 | -
3-hydroxyacyl-[acyl-carrier-protein] dehydratase (n-C6:0) | (R)-3-Hydroxyhexanoyl-[acyl-carrier protein] -> H2O + Trans-Hex-2-enoyl-[acyl-carrier protein] | cytosol | 4.2.1.59 | - | -
Enoyl-[acyl-carrier-protein] reductase (NADH) (n-C6:0) | H+ + NADH + Trans-Hex-2-enoyl-[acyl-carrier protein] -> Hexanoyl-ACP (n-C6:0ACP) + NAD+ | cytosol | 2.3.1.- | WP_033829353.1 | -
3-oxoacyl-[acyl-carrier-protein] synthase (n-C8:0) | H+ + Hexanoyl-ACP (n-C6:0ACP) + Malonyl-[acyl-carrier protein] -> 3-Oxooctanoyl-[acyl-carrier protein] + Acyl carrier protein + CO2 | cytosol | 2.3.1.86 | - | -
3-oxoacyl-[acyl-carrier-protein] reductase (n-C8:0) | 3-Oxooctanoyl-[acyl-carrier protein] + H+ + NADPH <-> (R)-3-Hydroxyoctanoyl-[acyl-carrier protein] + NADP+ | cytosol | 2.3.1.86 | WP_033828136.1 or WP_033828983.1 | -
3-hydroxyacyl-[acyl-carrier-protein] dehydratase (n-C8:0) | (R)-3-Hydroxyoctanoyl-[acyl-carrier protein] -> H2O + Trans-Oct-2-enoyl-[acyl-carrier protein] | cytosol | 4.2.1.59 | - | -
Enoyl-[acyl-carrier-protein] reductase (NADH) (n-C8:0) | H+ + NADH + Trans-Oct-2-enoyl-[acyl-carrier protein] -> NAD+ + Octanoyl-ACP (n-C8:0ACP) | cytosol | 2.3.1.- | WP_033829353.1 | -
3-oxoacyl-[acyl-carrier-protein] synthase (n-C10:0) | H+ + Malonyl-[acyl-carrier protein] + Octanoyl-ACP (n-C8:0ACP) -> 3-Oxodecanoyl-[acyl-carrier protein] + Acyl carrier protein + CO2 | cytosol | 2.3.1.86 | - | -
3-oxoacyl-[acyl-carrier-protein] reductase (n-C10:0) | 3-Oxodecanoyl-[acyl-carrier protein] + H+ + NADPH <-> (R)-3-Hydroxydecanoyl-[acyl-carrier protein] + NADP+ | cytosol | 2.3.1.86 | WP_033828136.1 or WP_033828983.1 | -
3-hydroxyacyl-[acyl-carrier-protein] dehydratase (n-C10:0) | (R)-3-Hydroxydecanoyl-[acyl-carrier protein] -> H2O + Trans-Dec-2-enoyl-[acyl-carrier protein] | cytosol | 4.2.1.59 | - | -
Enoyl-[acyl-carrier-protein] reductase (NADH) (n-C10:0) | H+ + NADH + Trans-Dec-2-enoyl-[acyl-carrier protein] -> Decanoyl-ACP (n-C10:0ACP) + NAD+ | cytosol | 2.3.1.- | WP_033829353.1 | -
Acyl-[acyl-carrier-protein] synthetase (n-C14:0) | Acyl carrier protein + ATP + Tetradecanoate (n-C14:0) -> AMP + Myristoyl-ACP (n-C14:0ACP) + Diphosphate | cytosol | 6.2.1.20 | - | -
3-oxoacyl-[acyl-carrier-protein] synthase (n-C16:0) | H+ + Malonyl-[acyl-carrier protein] + Myristoyl-ACP (n-C14:0ACP) -> 3-Oxohexadecanoyl-[acyl-carrier protein] + Acyl carrier protein + CO2 | cytosol | 2.3.1.86 | - | -
3-oxoacyl-[acyl-carrier-protein] reductase (n-C16:0) | 3-Oxohexadecanoyl-[acyl-carrier protein] + H+ + NADPH <-> R-3-hydroxypalmitoyl-[acyl-carrier protein] + NADP+ | cytosol | 2.3.1.86 | WP_033828136.1 or WP_033828983.1 | -
3-hydroxyacyl-[acyl-carrier-protein] dehydratase (n-C16:0) | R-3-hydroxypalmitoyl-[acyl-carrier protein] -> H2O + Trans-Hexadec-2-enoyl-[acyl-carrier protein] | cytosol | 4.2.1.59 | - | -
Enoyl-[acyl-carrier-protein] reductase (NADH) (n-C16:0) | H+ + NADH + Trans-Hexadec-2-enoyl-[acyl-carrier protein] -> NAD+ + Palmitoyl-ACP (n-C16:0ACP) | cytosol | 1.3.1.9 | WP_033829353.1 | -
3-oxoacyl-[acyl-carrier-protein] synthase (n-C18:0) | H+ + Malonyl-[acyl-carrier protein] + Palmitoyl-ACP (n-C16:0ACP) -> 3-Oxooctadecanoyl-[acyl-carrier protein] + Acyl carrier protein + CO2 | cytosol | 2.3.1.41 | - | -
3-oxoacyl-[acyl-carrier-protein] reductase (n-C18:0) | 3-Oxooctadecanoyl-[acyl-carrier protein] + H+ + NADPH <-> (R)-3-Hydroxyoctadecanoyl-[acyl-carrier protein] + NADP+ | cytosol | 1.1.1.100 | WP_033828136.1 or WP_033828983.1 | -
3-hydroxyacyl-[acyl-carrier-protein] dehydratase (n-C18:0) | (R)-3-Hydroxyoctadecanoyl-[acyl-carrier protein] -> H2O + Trans-octadec-2-enoyl-[acyl-carrier protein] | cytosol | 4.2.1.61 | - | -
Enoyl-[acyl-carrier-protein] reductase (NADH) (n-C18:0) | H+ + NADH + Trans-octadec-2-enoyl-[acyl-carrier protein] -> NAD+ + Octadecanoyl-ACP (n-C18:0ACP) | cytosol | 1.3.1.9 | WP_033829353.1 | -
Acyl-[acyl-carrier-protein] synthetase  (n-C14:1) | Acyl carrier protein + ATP + Tetradecenoate (n-C14:1) -> AMP + Diphosphate + Cis-tetradec-7-enoyl-[acyl-carrier protein] (n-C14:1) | cytosol | 6.2.1.20 | - | -
3-oxoacyl-[acyl-carrier-protein] synthase (n-C16:1) | H+ + Malonyl-[acyl-carrier protein] + Cis-tetradec-7-enoyl-[acyl-carrier protein] (n-C14:1) -> 3-oxo-cis-palm-9-eoyl-[acyl-carrier protein] + Acyl carrier protein + CO2 | cytosol | 2.3.1.41 | - | -
3-oxoacyl-[acyl-carrier-protein] reductase (n-C16:1) | 3-oxo-cis-palm-9-eoyl-[acyl-carrier protein] + H+ + NADPH -> (R)-3-hydroxy-cis-palm-9-eoyl-[acyl-carrier protein] + NADP+ | cytosol | 1.1.1.100 | WP_033828136.1 or WP_033828983.1 | -
3-hydroxyacyl-[acyl-carrier-protein] dehydratase (n-C16:1) | (R)-3-hydroxy-cis-palm-9-eoyl-[acyl-carrier protein] -> H2O + Trans-3-cis-9-palmitoleoyl-[acyl-carrier protein] | cytosol | 4.2.1.61 | - | -
Enoyl-[acyl-carrier-protein] reductase (NADH) (n-C16:1) | H+ + NADH + Trans-3-cis-9-palmitoleoyl-[acyl-carrier protein] -> Cis-hexadec-9-enoyl-[acyl-carrier protein] (n-C16:1) + NAD+ | cytosol | 1.3.1.9 | WP_033829353.1 | -
3-oxoacyl-[acyl-carrier-protein] synthase (n-C18:1) | H+ + Cis-hexadec-9-enoyl-[acyl-carrier protein] (n-C16:1) + Malonyl-[acyl-carrier protein] -> 3-oxo-cis-vacc-11-enoyl-[acyl-carrier protein] + Acyl carrier protein + CO2 | cytosol | 2.3.1.179 | - | -
3-oxoacyl-[acyl-carrier-protein] reductase (n-C18:1) | 3-oxo-cis-vacc-11-enoyl-[acyl-carrier protein] + H+ + NADPH -> (R)-3-hydroxy-cis-vacc-11-enoyl-[acyl-carrier protein] + NADP+ | cytosol | 1.1.1.100 | WP_033828136.1 or WP_033828983.1 | -
3-hydroxyacyl-[acyl-carrier-protein] dehydratase (n-C18:1) | (R)-3-hydroxy-cis-vacc-11-enoyl-[acyl-carrier protein] -> H2O + Trans-3-cis-11-vacceoyl-[acyl-carrier protein] | cytosol | 4.2.1.61 | - | -
Enoyl-[acyl-carrier-protein] reductase (NADH) (n-C18:1) | H+ + NADH + Trans-3-cis-11-vacceoyl-[acyl-carrier protein] -> NAD+ + Cis-octadec-11-enoyl-[acyl-carrier protein] (n-C18:1) | cytosol | 1.3.1.9 | WP_033829353.1 | -
Acyl-[acyl-carrier-protein] synthetase  (n-C16:0) | Acyl carrier protein + ATP + Hexadecanoate (n-C16:0) -> AMP + Palmitoyl-ACP (n-C16:0ACP) + Diphosphate | cytosol | 6.2.1.20 | - | -
Acyl-[acyl-carrier-protein] synthetase  (n-C16:1) | Acyl carrier protein + ATP + Hexadecenoate (n-C16:1) -> AMP + Cis-hexadec-9-enoyl-[acyl-carrier protein] (n-C16:1) + Diphosphate | cytosol | - | - | -
Acyl-[acyl-carrier-protein] synthetase  (n-C18:1) | Acyl carrier protein + ATP + Octadecenoate (n-C18:1) -> AMP + Cis-octadec-11-enoyl-[acyl-carrier protein] (n-C18:1) + Diphosphate | cytosol | - | - | -
Acyl-[acyl-carrier-protein] synthetase  (n-C18:0) | Acyl carrier protein + ATP + Octadecanoate (n-C18:0) -> AMP + Octadecanoyl-ACP (n-C18:0ACP) + Diphosphate | cytosol | 6.2.1.20 | - | -
Acyl-[acyl-carrier-protein] synthetase  (n-C12:0) | Acyl carrier protein + ATP + Dodecanoate (n-C12:0) -> AMP + Dodecanoyl-ACP (n-C12:0ACP) + Diphosphate | cytosol | 6.2.1. | - | -
3-oxoacyl-[acyl-carrier-protein] synthase (n-C14:0) | Dodecanoyl-ACP (n-C12:0ACP) + H+ + Malonyl-[acyl-carrier protein] -> 3-Oxotetradecanoyl-[acyl-carrier protein] + Acyl carrier protein + CO2 | cytosol | 2.3.1.86 | - | -
3-oxoacyl-[acyl-carrier-protein] reductase (n-C14:0) | 3-Oxotetradecanoyl-[acyl-carrier protein] + H+ + NADPH <-> (R)-3-Hydroxytetradecanoyl-[acyl-carrier protein] + NADP+ | cytosol | 2.3.1.86 | WP_033828136.1 or WP_033828983.1 | -
3-hydroxyacyl-[acyl-carrier-protein] dehydratase (n-C14:0) | (R)-3-Hydroxytetradecanoyl-[acyl-carrier protein] -> H2O + Trans-Tetradec-2-enoyl-[acyl-carrier protein] | cytosol | 4.2.1.59 | - | -
Enoyl-[acyl-carrier-protein] reductase (NADH) (n-C14:0) | H+ + NADH + Trans-Tetradec-2-enoyl-[acyl-carrier protein] -> Myristoyl-ACP (n-C14:0ACP) + NAD+ | cytosol | 2.3.1.- | WP_033829353.1 | -
D-alanine-D-alanine ligase (reversible) | 2 D-Alanine + ATP <-> ADP + D-Alanyl-D-alanine + H+ + Phosphate | cytosol | 6.3.2.4 | WP_033826931.1 | -
UDP-N-acetylmuramoyl-L-alanyl-D-glutamyl-meso-2,6-diaminopimeloyl-D-alanyl-D-alanine synthetase | D-Alanyl-D-alanine + ATP + UDP-N-acetylmuramoyl-L-alanyl-D-gamma-glutamyl-meso-2,6-diaminopimelate -> ADP + H+ + Phosphate + UDP-N-acetylmuramoyl-L-alanyl-D-glutamyl-meso-2,6-diaminopimeloyl-D-alanyl-D-alanine | cytosol | 6.3.2.10 | WP_033826930.1 | -
Phospho-N-acetylmuramoyl-pentapeptide-transferase (meso-2,6-diaminopimelate) | Undecaprenyl phosphate + UDP-N-acetylmuramoyl-L-alanyl-D-glutamyl-meso-2,6-diaminopimeloyl-D-alanyl-D-alanine -> Undecaprenyl-diphospho-N-acetylmuramoyl-L-alanyl-D-glutamyl-meso-2,6-diaminopimeloyl-D-alanyl-D-alanine + UMP | cytosol | 2.7.8.13 | WP_033829307.1 | -
UDP-N-acetylglucosamine-N-acetylmuramyl-(pentapeptide)pyrophosphoryl-undecaprenol N-acetylglucosamine transferase | UDP-N-acetyl-D-glucosamine + Undecaprenyl-diphospho-N-acetylmuramoyl-L-alanyl-D-glutamyl-meso-2,6-diaminopimeloyl-D-alanyl-D-alanine -> H+ + Undecaprenyl-diphospho-N-acetylmuramoyl-(N-acetylglucosamine)-L-ala-D-glu-meso-2,6-diaminopimeloyl-D-ala-D-ala + UDP | cytosol | 2.4.1.227 | WP_033829304.1 | -
PBP substrate translocator | Undecaprenyl-diphospho-N-acetylmuramoyl-(N-acetylglucosamine)-L-ala-D-glu-meso-2,6-diaminopimeloyl-D-ala-D-ala [cytosol] <-> Undecaprenyl-diphospho-N-acetylmuramoyl-(N-acetylglucosamine)-L-ala-D-glu-meso-2,6-diaminopimeloyl-D-ala-D-ala [extracellular space] | several | - | WP_033829303.1 | -
Murein polymerizing transglycosylase 2 (three linked units) | Two linked disacharide pentapeptide murein units (uncrosslinked, middle of chain) + Undecaprenyl-diphospho-N-acetylmuramoyl-(N-acetylglucosamine)-L-ala-D-glu-meso-2,6-diaminopimeloyl-D-ala-D-ala -> H+ + Three linked disacharide pentapeptide murein units (uncrosslinked, middle of chain) + Undecaprenyl diphosphate | extracellular space | - | WP_033828645.1 | -
Murein crosslinking transpeptidase 1A:(A2pm->D-ala) (periplasm) | Three linked disacharide pentapeptide murein units (uncrosslinked, middle of chain) -> 2 D-Alanine + Three disacharide linked murein units (pentapeptide crosslinked tetrapeptide (A2pm->D-ala) tetrapeptide corsslinked tetrapeptide (A2pm->D-ala)) (middle of chain) | extracellular space | - | WP_033828645.1 | -
Murein D,D-carboxypeptidase (murein5px4px4p) (periplasm) | H2O + Three disacharide linked murein units (pentapeptide crosslinked tetrapeptide (A2pm->D-ala) tetrapeptide corsslinked tetrapeptide (A2pm->D-ala)) (middle of chain) -> D-Alanine + Three disacharide linked murein units (tetrapeptide crosslinked tetrapeptide (A2pm->D-ala) & tetrapeptide corsslinked tetrapeptide (A2pm->D-ala)) (middle of chain) | extracellular space | 3.4.16.4 | WP_033826679.1 or WP_033828498.1 | -
Murein polymerizing transglycosylase | 2 Undecaprenyl-diphospho-N-acetylmuramoyl-(N-acetylglucosamine)-L-ala-D-glu-meso-2,6-diaminopimeloyl-D-ala-D-ala -> 2 H+ + Two linked disacharide pentapeptide murein units (uncrosslinked, middle of chain) + 2 Undecaprenyl diphosphate | extracellular space | - | WP_033828645.1 | -
Murein crosslinking transpeptidase 1A:(A2pm->D-ala) (periplasm) | Two linked disacharide pentapeptide murein units (uncrosslinked, middle of chain) -> D-Alanine + Two disacharide linked murein units, pentapeptide crosslinked tetrapeptide (A2pm->D-ala) (middle of chain) | extracellular space | - | WP_033828645.1 | -
Murein D,D-carboxypeptidase (murein5px4p) (periplasm) | H2O + Two disacharide linked murein units, pentapeptide crosslinked tetrapeptide (A2pm->D-ala) (middle of chain) -> D-Alanine + Two disacharide linked murein units, tetrapeptide corsslinked tetrapeptide (A2pm->D-ala) (middle of chain) | extracellular space | 3.4.16.4 | WP_033826679.1 or WP_033828498.1 | -
Murein crosslinking transpeptidase 1B:(A2pm->A2pm) (periplasm) | Two linked disacharide pentapeptide murein units (uncrosslinked, middle of chain) -> D-Alanyl-D-alanine + Two disacharide linked murein units, pentapeptide corsslinked tripeptide (A2pm->A2pm) (middle of chain) | extracellular space | - | WP_033828645.1 | -
Murein D,D-carboxypeptidase (murein5p5p) (periplasm) | H2O + Two linked disacharide pentapeptide murein units (uncrosslinked, middle of chain) -> D-Alanine + Two linked disacharide pentapeptide and tetrapeptide murein units (uncrosslinked, middle of chain) | extracellular space | 3.4.16.4 | WP_033826679.1 or WP_033828498.1 | -
Murein D,D-carboxypeptidase (murein5p4p) (periplasm) | H2O + Two linked disacharide pentapeptide and tetrapeptide murein units (uncrosslinked, middle of chain) -> D-Alanine + Two linked disacharide tetrapeptide murein units (uncrosslinked, middle of chain) | extracellular space | 3.4.16.4 | WP_033826679.1 or WP_033828498.1 | -
Fatty-acid-CoA ligase (decanoate transport via vectoral Co-A coupling) | ATP [cytosol] + CoA [cytosol] + Decanoate (n-C10:0) [periplasm] + H+ [periplasm] -> AMP [cytosol] + Decanoyl-CoA (n-C10:0CoA) [cytosol] + H+ [cytosol] + Diphosphate [cytosol] | several | - | WP_033829461.1 or WP_033829592.1 | -
Fatty-acid-CoA ligase (dodecanoate transport via vectoral Co-A coupling) | ATP [cytosol] + CoA [cytosol] + Dodecanoate (n-C12:0) [periplasm] + H+ [periplasm] -> AMP [cytosol] + Dodecanoyl-CoA (n-C12:0CoA) [cytosol] + H+ [cytosol] + Diphosphate [cytosol] | several | - | WP_033829461.1 or WP_033829592.1 | -
Fatty-acid-CoA ligase (tetradecanoate transport via vectoral Co-A coupling) | ATP [cytosol] + CoA [cytosol] + H+ [periplasm] + Tetradecanoate (n-C14:0) [periplasm] -> AMP [cytosol] + H+ [cytosol] + Diphosphate [cytosol] + Tetradecanoyl-CoA (n-C14:0CoA) [cytosol] | several | - | WP_033829461.1 or WP_033829592.1 | -
Fatty-acid-CoA thioesterase (tetradecanoate) | H2O + Tetradecanoyl-CoA (n-C14:0CoA) -> CoA + H+ + Tetradecanoate (n-C14:0) | cytosol | 3.1.2.2 | WP_033828986.1 | -
Fatty-acid-CoA ligase (tetradecenoate transport via vectoral Co-A coupling) | ATP [cytosol] + CoA [cytosol] + H+ [periplasm] + Tetradecenoate (n-C14:1) [periplasm] -> AMP [cytosol] + H+ [cytosol] + Diphosphate [cytosol] + Tetradecenoyl-CoA (n-C14:1CoA) [cytosol] | several | - | WP_033829461.1 or WP_033829592.1 | -
Fatty-acid-CoA thioesterase (tetradecenoate) | H2O + Tetradecenoyl-CoA (n-C14:1CoA) -> CoA + H+ + Tetradecenoate (n-C14:1) | cytosol | - | - | -
Fatty-acid-CoA ligase (hexadecanoate transport via vectoral Co-A coupling) | ATP [cytosol] + CoA [cytosol] + H+ [periplasm] + Hexadecanoate (n-C16:0) [periplasm] -> AMP [cytosol] + H+ [cytosol] + Palmitoyl-CoA (n-C16:0CoA) [cytosol] + Diphosphate [cytosol] | several | - | WP_033829461.1 or WP_033829592.1 | -
Fatty-acid-CoA thioesterase (hexadecanoate) | H2O + Palmitoyl-CoA (n-C16:0CoA) -> CoA + H+ + Hexadecanoate (n-C16:0) | cytosol | 3.1.2.22 | WP_033828986.1 | -
Fatty-acid-CoA ligase (hexadecenoate transport via vectoral Co-A coupling) | ATP [cytosol] + CoA [cytosol] + H+ [periplasm] + Hexadecenoate (n-C16:1) [periplasm] -> AMP [cytosol] + H+ [cytosol] + Hexadecenoyl-CoA (n-C16:1CoA) [cytosol] + Diphosphate [cytosol] | several | - | WP_033829461.1 or WP_033829592.1 | -
Fatty-acid-CoA thioesterase (hexadecenoate) | H2O + Hexadecenoyl-CoA (n-C16:1CoA) -> CoA + H+ + Hexadecenoate (n-C16:1) | cytosol | - | WP_033828986.1 | -
Fatty-acid-CoA ligase (octadecanoate transport via vectoral Co-A coupling) | ATP [cytosol] + CoA [cytosol] + H+ [periplasm] + Octadecanoate (n-C18:0) [periplasm] -> AMP [cytosol] + H+ [cytosol] + Diphosphate [cytosol] + Stearoyl-CoA (n-C18:0CoA) [cytosol] | several | - | WP_033829461.1 or WP_033829592.1 | -
Fatty-acid-CoA ligase (octadecenoate transport via vectoral Co-A coupling) | ATP [cytosol] + CoA [cytosol] + H+ [periplasm] + Octadecenoate (n-C18:1) [periplasm] -> AMP [cytosol] + H+ [cytosol] + Octadecenoyl-CoA (n-C18:1CoA) [cytosol] + Diphosphate [cytosol] | several | - | WP_033829461.1 or WP_033829592.1 | -
Fatty-acid-CoA ligase (hexanoate transport via vectoral Co-A coupling) | ATP [cytosol] + CoA [cytosol] + H+ [periplasm] + Hexanoate (n-C6:0) [periplasm] -> AMP [cytosol] + H+ [cytosol] + Hexanoyl-CoA (n-C6:0CoA) [cytosol] + Diphosphate [cytosol] | several | - | WP_033829461.1 or WP_033829592.1 | -
Fatty-acid-CoA ligase (octanoate transport via vectoral Co-A coupling) | ATP [cytosol] + CoA [cytosol] + H+ [periplasm] + Octanoate (n-C8:0) [periplasm] -> AMP [cytosol] + H+ [cytosol] + Octanoyl-CoA (n-C8:0CoA) [cytosol] + Diphosphate [cytosol] | several | - | WP_033829461.1 or WP_033829592.1 | -
Glucosamine-1-phosphate N-acetyltransferase | Acetyl-CoA + D-Glucosamine 1-phosphate -> N-Acetyl-D-glucosamine 1-phosphate + CoA + H+ | cytosol | 2.3.1.157 | WP_033826374.1 | -
UDP-N-acetylglucosamine diphosphorylase | N-Acetyl-D-glucosamine 1-phosphate + H+ + UTP -> Diphosphate + UDP-N-acetyl-D-glucosamine | cytosol | 2.7.7.23 | WP_033826374.1 | -
UDP-N-acetylglucosamine 1-carboxyvinyltransferase | Phosphoenolpyruvate + UDP-N-acetyl-D-glucosamine -> Phosphate + UDP-N-acetyl-3-O-(1-carboxyvinyl)-D-glucosamine | cytosol | 2.5.1.7 | WP_033827494.1 or WP_033827523.1 | -
UDP-N-acetylenolpyruvoylglucosamine reductase | H+ + NADPH + UDP-N-acetyl-3-O-(1-carboxyvinyl)-D-glucosamine -> NADP+ + UDP-N-acetylmuramate | cytosol | 1.3.1.98 | WP_033826997.1 | -
UDP-N-acetylmuramoyl-L-alanine synthetase | L-Alanine + ATP + UDP-N-acetylmuramate -> ADP + H+ + Phosphate + UDP-N-acetylmuramoyl-L-alanine | cytosol | 6.3.2.8 | WP_033828128.1 | -
UDP-N-acetylmuramoyl-L-alanyl-D-glutamate synthetase | ATP + D-Glutamate + UDP-N-acetylmuramoyl-L-alanine -> ADP + H+ + Phosphate + UDP-N-acetylmuramoyl-L-alanyl-D-glutamate | cytosol | 6.3.2.9 | WP_033829306.1 | -
UDP-N-acetylmuramoyl-L-alanyl-D-glutamyl-meso-2,6-diaminopimelate synthetase | Meso-2,6-Diaminoheptanedioate + ATP + UDP-N-acetylmuramoyl-L-alanyl-D-glutamate -> ADP + H+ + Phosphate + UDP-N-acetylmuramoyl-L-alanyl-D-gamma-glutamyl-meso-2,6-diaminopimelate | cytosol | 6.3.2.13 | WP_033829308.1 | -
UTP-glucose-1-phosphate uridylyltransferase (irreversible) | D-Glucose 1-phosphate + H+ + UTP -> Diphosphate + UDPglucose | cytosol | 2.7.7.9 | WP_033827556.1 | -
Glutamine-fructose-6-phosphate transaminase | D-Fructose 6-phosphate + L-Glutamine -> D-Glucosamine 6-phosphate + L-Glutamate | cytosol | 2.6.1.16 | WP_033827217.1 or WP_033829403.1 | -
Phosphoglucosamine mutase | D-Glucosamine 1-phosphate <-> D-Glucosamine 6-phosphate | cytosol | 5.4.2.10 | WP_033827218.1 | -
Glutamate racemase | D-Glutamate <-> L-Glutamate | cytosol | 5.1.1.3 | WP_033828261.1 | -
Murein D,D-carboxypeptidase (murein5p3p) (periplasm) | H2O + Two linked disacharide pentapeptide and tripeptide murein units (uncrosslinked, middle of chain) -> D-Alanine + Two linked disacharide tetrapeptide and tripeptide murein units (uncrosslinked, middle of chain) | extracellular space | 3.4.16.4 | WP_033826679.1 or WP_033828498.1 | -
Myo-inositol 1-phosphatase | H2O + 1D-myo-Inositol 1-phosphate -> Myo-Inositol + Phosphate | cytosol | 3.1.3.25 | WP_033829350.1 | -
DTDP-4-dehydrorhamnose reductase | DTDP-4-dehydro-6-deoxy-L-mannose + H+ + NADPH -> DTDP-L-rhamnose + NADP+ | cytosol | 1.1.1.133 | WP_033829519.1 | -
Undecaprenyl-diphosphatase | H2O + Undecaprenyl diphosphate -> H+ + Phosphate + Undecaprenyl phosphate | cytosol | - | WP_033827034.1 or WP_033828905.1 | -